One subsystem of AGORA2 Escherichia coli LCT EC59, a genome-scale metabolic model of Escherichia coli LCT EC59, version 2.01: 19 reactions and 12 genes.

1. 8-amino-7-oxononanoate synthase, EC 2.3.1.47
   L-alanine + H+ + Pimeloyl-CoA <=> 8-Amino-7-oxononanoate + CO2 + CoA  (cytosol)

2. adenosylmethionine-8-amino-7-oxononanoate transaminase, EC 2.6.1.62
   8-Amino-7-oxononanoate + S-Adenosyl-L-methionine <=> S-Adenosyl-4-methylthio-2-oxobutanoate + 7,8-Diaminononanoate  (cytosol)
   Genes: 1258580.3.4052.peg

3. dethiobiotin synthase, EC 6.3.3.3
   ATP + CO2 + 7,8-Diaminononanoate => ADP + Dethiobiotin + 3 H+ + phosphate  (cytosol)
   Genes: 1258580.3.3411.peg or 1258580.3.4056.peg

4. Biotin synthase, EC 2.8.1.6
   S-Adenosyl-L-methionine + Dethiobiotin + Sulfur => Biotin + 5-Deoxyadenosine + H+ + L-methionine  (cytosol)
   Genes: 1258580.3.4053.peg

5. Biotin-amide amidohydrolase
   Biotin amide + H2O <=> Biotin + Ammonium  (cytosol)
   Genes: WP_001298411.1 or D836_RS0111315

6. Biotin sulfoxide reductase, EC 1.-.-.-
   d-biotin d-sulfoxide + H+ + NADH => Biotin + H2O + NAD+  (cytosol)
   Genes: D836_RS0109100

7. Biotin sulfoxide reductase, EC 1.-.-.-
   d-biotin d-sulfoxide + H+ + NADPH => Biotin + H2O + NADP+  (cytosol)
   Genes: D836_RS0109100

8. biotin-carboxyl-carrier-protein:carbon-dioxide ligase (ADP-forming)
   Holocarboxylase (biotin covalent bound to Lys residue of apoC) + ATP + Bicarbonate => ADP + Carboxybiotin-carboxyl-carrier protein + H+ + phosphate  (cytosol)
   Genes: (D836_RS0107540 and D836_RS0111395 and D836_RS0107535 and unknown gene) or WP_000815579.1

9. Biotinidase (Biotin), EC 3.5.1.12
   Biocytin + H2O => Biotin + L-lysine  (cytosol)
   Genes: WP_001298411.1 or D836_RS0111315

10. Malonyl-CoA methyltransferase BioC, EC 2.1.1.197
   S-Adenosyl-L-methionine + Malonyl-CoA => S-Adenosyl-L-homocysteine + Malonyl-CoA methyl ester  (cytosol)

11. Malonyl-CoA condensation catalyzed by FabH
   H+ + Malonyl-[acyl-carrier protein] + Malonyl-CoA methyl ester => 3-ketoglutaryl-ACP methyl ester + CO2 + CoA  (cytosol)

12. 3-ketoacyl-ACP-reductase (FabG)
   3-ketoglutaryl-ACP methyl ester + H+ + NADPH => 3-hydroxyglutaryl-ACP methyl ester + NADP+  (cytosol)

13. 3-hydroxyacyl-ACP-dehydratase (FabZ)
   3-hydroxyglutaryl-ACP methyl ester => Enoylglutaryl-ACP methyl ester + H2O  (cytosol)

14. Enoyl-ACP-reductase (FabI)
   Enoylglutaryl-ACP methyl ester + H+ + NADPH => Glutaryl-ACP methyl ester + NADP+  (cytosol)

15. Glutaryl-ACP condensation catalyzed by FabB or FabF
   Glutaryl-ACP methyl ester + H+ + Malonyl-[acyl-carrier protein] => 3-ketopimeloyl-ACP methyl ester + acyl carrier protein + CO2  (cytosol)

16. 3-ketoacyl-ACP-reductase (FabG)
   3-ketopimeloyl-ACP methyl ester + H+ + NADPH => 3-hydroxypimeloyl-ACP methyl ester + NADP+  (cytosol)

17. 3-hydroxyacyl-ACP-dehydratase (FabZ)
   3-hydroxypimeloyl-ACP methyl ester => Enoylpimeloyl-ACP methyl ester + H2O  (cytosol)

18. Enoyl-ACP-reductase (FabI)
   Enoylpimeloyl-ACP methyl ester + H+ + NADPH => NADP+ + Pimeloyl-ACP methyl ester  (cytosol)

19. Cleavage of ester from pimeloyl-ACP methyl ester (BioH), EC 3.1.1.85
   H2O + Pimeloyl-ACP methyl ester => H+ + methanol + Pimeloyl-ACP  (cytosol)
   Genes: 1258580.3.1558_4.peg

Genes: 1258580.3.4052.peg, WP_001298411.1, D836_RS0111315, D836_RS0109100, D836_RS0107540, D836_RS0111395, D836_RS0107535, WP_000815579.1, 1258580.3.4053.peg, 1258580.3.3411.peg, 1258580.3.4056.peg, 1258580.3.1558_4.peg

Subsystem: Biotin metabolism